Steroid biosynthesis in Lactiplantibacillus pentosus
Subsystem of Lactobacillus pentosus strain RI-031 (Tjmoutinho/Lactobacillus), a genome-scale metabolic model of Lactiplantibacillus pentosus. It holds 4 reactions and 1 gene.
The model file names no subsystems; reactions are grouped by the subsystem or pathway that their identifiers have in BiGG, VMH, KEGG or MetaCyc, so a group may be only a fragment of its pathway.

1. rxn07312 (rxn07312_c), EC 2.1.1.41
   S-Adenosyl-L-methionine + Cycloartenol <=> S-Adenosyl-homocysteine + H+ + 24-Methylenecycloartanol  (cytosol)
   Genes: 1589_._20_._peg_._1534

2. S-Adenosyl-L-methionine:zymosterol C-methyltransferase (rxn03063_c), EC 2.1.1.41
   S-Adenosyl-L-methionine + Zymosterol <=> S-Adenosyl-homocysteine + H+ + Fecosterol  (cytosol)
   Genes: 1589_._20_._peg_._1534

3. (S)-2,3-Epoxysqualene mutase (cyclizing, lanosterol-forming) (rxn02290_c), EC 5.4.99.7
   Lanosterol => Squalene 2,3-oxide  (cytosol)

4. squalene,NADPH:oxygen oxidoreductase (2,3-epoxidizing) (rxn02063_c), EC 1.14.13.132, 1.14.99.7
   H2O + NADP + Squalene 2,3-oxide => NADPH + O2 + H+ + Supraene  (cytosol)